One subsystem of EMBL GEMs Prevotella dentalis DSM 3688, a genome-scale metabolic model of Prevotella dentalis DSM 3688: 3 reactions and 2 genes.
The model file names no subsystems; reactions are grouped by the subsystem or pathway that their identifiers have in BiGG, VMH, KEGG or MetaCyc, so a group may be only a fragment of its pathway.

- Acetyl-CoA + 23 H+ + 8 Malonyl-CoA + 16 Nicotinamide adenine dinucleotide phosphate - reduced => 8 CO2 + 9 Coenzyme A + 7 H2O + 16 Nicotinamide adenine dinucleotide phosphate + Octadecanoate (n-C18:0) in the cytosol. B-ketoacyl synthetase (octadecanoate) (EC 2.3.1.41), encoded by WP_005845351.1 and WP_005847356.1.
- Acetyl-CoA + 22 H+ + 8 Malonyl-CoA + 15 Nicotinamide adenine dinucleotide phosphate - reduced => 8 CO2 + 9 Coenzyme A + 7 H2O + 15 Nicotinamide adenine dinucleotide phosphate + Octadecenoate (n-C18:1) in the cytosol. B-ketoacyl synthetase (n-C18:1), encoded by WP_005845351.1 and WP_005847356.1.
- Acetyl-CoA + 19 H+ + 7 Malonyl-CoA + 13 Nicotinamide adenine dinucleotide phosphate - reduced => 7 CO2 + 8 Coenzyme A + 6 H2O + Hexadecenoate (n-C16:1) + 13 Nicotinamide adenine dinucleotide phosphate in the cytosol. B-ketoacyl synthetase (n-C16:1), encoded by WP_005845351.1 and WP_005847356.1.

Subsystem: Fatty acid synthesis